SRR9221948.asm1 (Gibbons-Lab/2021_microbiome_course_data): Lipids
Organism: an organism or community that the file does not name
6 reactions and 7 genes.
The model file names no subsystems; reactions are grouped by the subsystem or pathway that their identifiers have in BiGG, VMH, KEGG or MetaCyc, so a group may be only a fragment of its pathway.

- Decanoyl CoA + NAD+ <=> Trans-Dec-2-enoyl-CoA + H+ + NADH in the cytosol. Acyl CoA dehydrogenase  decanoyl CoA (EC 1.3.99.3), encoded by k141_28_102. MetaNetX MNXR95312.
- Dodecanoyl CoA n C120CoA + NAD+ <=> H+ + NADH + Trans Dodec 2 enoyl CoA in the cytosol. Acyl CoA dehydrogenase  dodecanoyl CoA, encoded by k141_28_102. MetaNetX MNXR95314.
- (S)-3-Hydroxydodecanoyl-CoA <=> H2O + Trans Dodec 2 enoyl CoA in the cytosol. 3 hydroxyacyl CoA dehydratase  3 hydroxydodecanoyl CoA (EC 4.2.1.17, 4.2.1.74), encoded by k141_54_50. Rhea 31075, 31076; KEGG R04170; MetaNetX MNXR97890.
- NAD+ + Palmitoyl-CoA (n-C16:0CoA) <=> H+ + Trans-Hexadec-2-enoyl-CoA + NADH in the cytosol. Acyl-CoA dehydrogenase (hexadecanoyl-CoA), encoded by k141_28_102. Rhea 46072, 46073; MetaNetX MNXR95316.
- S 3 Hydroxybutyryl CoA <=> Crotonoyl-CoA + H2O in the cytosol. 3 hydroxyacyl CoA dehydratase  3 hydroxybutanoyl CoA (EC 4.2.1.150, 4.2.1.17, 4.2.1.55), encoded by k141_54_50. Rhea 26558, 26559; KEGG R03026; MetaNetX MNXR97883.
- Acetyl-CoA + 17 H+ + 6 Malonyl CoA + 12 NADPH => 6 CO2 + 7 CoA + 5 H2O + 12 NADP+ + Tetradecanoate (n-C14:0) in the cytosol. B-ketoacyl synthetase (n-C14:0) (EC 2.3.1.41), encoded by (k141_168_8 and k141_45_11 and k141_61_103 and k141_93_5) or (k141_168_8 and k141_45_11 and k141_52_4 and k141_61_103 and k141_93_5). MetaNetX MNXR100917.

Genes: k141_28_102, k141_54_50, k141_168_8, k141_45_11, k141_61_103, k141_93_5, k141_52_4